iCS1224 (zoey-rw/soil_microbe_GEMs): Citrate cycle (TCA cycle)
Organism: an organism or community that the file does not name
10 reactions and 10 genes.
The model file names no subsystems; reactions are grouped by the subsystem or pathway that their identifiers have in BiGG, VMH, KEGG or MetaCyc, so a group may be only a fragment of its pathway.

reaction | equation | compartment | EC | gene rule | PMID
rxn00250: pyruvate carboxylase | ATP + Pyruvate + H2CO3 -> ADP + Phosphate + Oxaloacetate + H+ | cytosol_0 | 6.4.1.1 | RL_RS23885 | -
rxn00248: NAD-dependent malate dehydrogenase | NAD + L-Malate <-> NADH + Oxaloacetate + H+ | cytosol_0 | 1.1.1.37 | RL_RS22890 | -
rxn00256: citrate synthase | H2O + Acetyl-CoA + Oxaloacetate -> CoA + H+ + Citrate | cytosol_0 | 2.3.3.1 | RL_RS11570 | -
rxn00285: succinate-CoA synthetase | ATP + CoA + Succinate <-> ADP + Phosphate + Succinyl-CoA | cytosol_0 | 6.2.1.5 | RL_RS22875 and RL_RS22885 | -
rxn00799: fumarate hydratase | H2O + Fumarate <-> L-Malate | cytosol_0 | 4.2.1.2 | RL_RS13960 or RL_RS13950 | -
rxn01387: isocitrate dehydrogenase- reaction 1 | NADP + Isocitrate <-> NADPH + H+ + Oxalosuccinate | cytosol_0 | 1.1.1.42 | RL_RS13585 | -
rxn00199: isocitrate dehydrogenase- reaction 2 | H+ + Oxalosuccinate -> CO2 + 2-Oxoglutarate | cytosol_0 | 1.1.1.42 | RL_RS13585 | -
rxn00441: 2-oxoglutarate dehydrogenase E1 component - reaction 1 | 2-Oxoglutarate + TPP + H+ -> CO2 + 3-Carboxy-1-hydroxypropyl-ThPP | cytosol_0 | 1.2.4.2 | RL_RS22870 | -
rxn02376: 2-oxoglutarate dehydrogenase E1 component - reaction 2 | Lipoamide + 3-Carboxy-1-hydroxypropyl-ThPP -> TPP + S-Succinyldihydrolipoamide | cytosol_0 | 1.2.4.2 | RL_RS22870 | -
rxn01872: 2-oxoglutarate dehydrogenase E2 component | CoA + S-Succinyldihydrolipoamide -> Succinyl-CoA + Dihydrolipoamide | cytosol_0 | 2.3.1.61 | RL_RS22860 | -